Bacterial secretion system - Streptococcus intermedius C270
KEGG pathway siu03070
Organism: Streptococcus intermedius C270 (Prokaryotes > Bacteria > Bacilli > Streptococcus)
Projected from a reference pathway through KEGG orthologs, so not all of it need apply to this organism.
Class: Environmental Information Processing > Membrane transport

Gram-negative bacteria secrete a wide range of proteins whose functions include biogenesis of organelles, such as pilli and flagella, nutrient acquisition, virulence, and efflux of drugs and other toxins. Six distinct secretion systems have been shown to mediate protein export through the inner and outer membranes of Gram-negative bacteria. These pathways are highly conserved throughout the Gram-negative bacterial species. In Gram-positive bacteria, secreted proteins are commonly translocated across the single membrane by the Sec pathway or the two-arginine (Tat) pathway.

Genes:
secG (SII_0729): putative preprotein translocase subunit SecG [K03075]
secY (SII_1710): preprotein translocase subunit [K03076]
yajC1 (SII_1522): preprotein translocase, YajC subunit [K03210]
yajC (SII_1634): preprotein translocase subunit YajC [K03210]
SII_0157: hypothetical protein [K03217]
yidC (SII_0353): OxaA-like protein precursor [K03217]
secA (SII_1470): preprotein translocase, SecA subunit [K03070; EC 7.4.2.8]
ftsY (SII_0939): cell division protein [K03110]
ffh (SII_0786): signal recognition particle protein [K03106; EC 3.6.5.4]
